Biotin metabolism in Bifidobacterium breve
Subsystem of 1685.10 (emmamglass/ProbioticsAndWomensHealth), a genome-scale metabolic model of Bifidobacterium breve. It holds 3 reactions and 3 genes.
The model file names no subsystems; reactions are grouped by the subsystem or pathway that their identifiers have in BiGG, VMH, KEGG or MetaCyc, so a group may be only a fragment of its pathway.
Identifiers like aii:E4K63_04325 are KEGG genes, often of other species, which seem to stand in for this genome's matching genes.

- O-[S-(6-methoxycarbonylhexanoyl)pantetheine-4'-phosphoryl]-L-serine(1-) residue + H2O <-> 7-Hydroxy-7-oxoheptanoyl-[acyl-carrier protein] + Methanol in the cytosol. Pimelyl-[Acyl-Carrier Protein] Methyl Ester Hydrolase (EC 3.1.1.85), encoded by aii:E4K63_04325.
- BIOT + ATP -> Biotinyl-5-AMP + PPi in the cytosol. Biotin:CoA ligase (AMP-forming) (EC 6.2.1.11, 6.3.4.10, 6.3.4.11), encoded by dga:DEGR_01000 or bbrs:BS27_1716.
- Apo-[carboxylase] + Biotinyl-5-AMP <-> Holo-[carboxylase] + AMP + 2 H+ in the cytosol. Biotinyl-5'-AMP:apo-[carboxylase] ligase (AMP-forming) (EC 6.3.4.10, 6.3.4.11, 6.3.4.15), encoded by dga:DEGR_01000 or bbrs:BS27_1716.

Genes: aii:E4K63_04325, dga:DEGR_01000, bbrs:BS27_1716